Tryptophan metabolism in Clostridioides difficile QCD 66c26
Subsystem of AGORA2 Clostridioides difficile QCD 66c26, a genome-scale metabolic model of Clostridioides difficile QCD 66c26, version 2.01. It holds 13 reactions and 12 genes.

- 3-hydroxy-L-kynurenine + H+ → 3-Hydroxykynurenamine + CO2 in the cytosol. 3-Hydroxykynurenamine Decarboxy-Lyase (EC 1.1.1.59), encoded by WP_009893631.1.
- (5-hydroxyindol-3-yl)acetaldehyde + H2O + O2 → 5-Hydroxyindoleacetate + Hydrogen peroxide + H+ in the cytosol. 5-Hydroxyindoleacetaldehyde:Oxygen Oxidoreductase (EC 1.2.3.1), encoded by WP_009893443.1 or WP_009890192.1 or WP_009890206.1.
- 2 Acetyl-CoA ⇌ Acetoacetyl-CoA + CoA in the cytosol. Acetyl Coenzyme A C-Acetyltransferase (EC 2.3.1.9), encoded by QAC_RS0214765 or (QAC_RS0214765 or QAC_RS0205130 or QAC_RS0213505 or KNZ77_RS05260 [WP_009888868.1] or WP_009890902.1).
- chorismate + L-glutamine → anthranilate + L-glutamate + H+ + Pyruvate in the cytosol. anthranilate synthase (EC 4.1.3.27), no gene assigned.
- anthranilate + 5-Phospho-alpha-D-ribose 1-diphosphate → Diphosphate + N-(5-Phospho-D-ribosyl)anthranilate in the cytosol. anthranilate phosphoribosyltransferase (EC 2.4.2.18), no gene assigned.
- N-(5-Phospho-D-ribosyl)anthranilate ⇌ 1-(2-Carboxyphenylamino)-1-deoxy-D-ribulose 5-phosphate in the cytosol. phosphoribosylanthranilate isomerase (EC 5.3.1.24), no gene assigned.
- 1-(2-Carboxyphenylamino)-1-deoxy-D-ribulose 5-phosphate + H+ → C-(3-Indolyl)-glycerol 3-phosphate + CO2 + H2O in the cytosol. indole-3-glycerol-phosphate synthase (EC 4.1.1.48), no gene assigned.
- C-(3-Indolyl)-glycerol 3-phosphate ⇌ Glyceraldehyde 3-phosphate + Indole in the cytosol. (1S,2R)-1-C-(indol-3-yl)glycerol 3-phosphate (EC 4.2.1.20), encoded by QAC_RS0217425.
- Indole + L-serine → H2O + L-tryptophan in the cytosol. tryptophan synthase (indole) (EC 4.2.1.122, 4.2.1.20), encoded by QAC_RS0217425.
- H+ + NADH + L-tryptophan → Indole-3-propionate + NAD+ + Ammonium in the cytosol. Tryptophan deamination, forming indole-3-propionate (hypothetical reaction), no gene assigned.
- 5-(beta-Formylethyl)-4,6-dihydroxypicolinate + H2O + NADP+ ⇌ 5-(beta-Carboxyethyl)-4,6-dihydroxypicolinate + 2 H+ + NADPH in the cytosol. 5-(2-Formylethyl)-4,6-dihydroxypicolinate: NADP+ Oxidoreductase, encoded by QAC_RS0216300 or KNZ77_RS16025 [WP_003422061.1].
- 5-(beta-Formylethyl)-4,6-dihydroxypicolinate + H2O + NAD+ ⇌ 5-(beta-Carboxyethyl)-4,6-dihydroxypicolinate + 2 H+ + NADH in the cytosol. 5-(2-Formylethyl)-4,6-dihydroxypicolinate: NAD+ Oxidoreductase, encoded by KNZ77_RS16025 [WP_003422061.1] or QAC_RS0216300.
- 3-hydroxyanthranilate ⇌ 2-Aminophenol + CO2 in the cytosol. 3-Hydroxyanthranilate carboxylyase, encoded by WP_009893631.1.

Genes: WP_009893631.1, WP_009893443.1, WP_009890192.1, WP_009890206.1, QAC_RS0214765, QAC_RS0205130, QAC_RS0213505, KNZ77_RS05260, WP_009890902.1, QAC_RS0216300, KNZ77_RS16025, QAC_RS0217425